lane122s000542_bin.1.s (franciscozorrilla/soil_auxo): Anaplerotic Reactions
Organism: an organism or community that the file does not name
4 reactions and 5 genes.
The model file names no subsystems; reactions are grouped by the subsystem or pathway that their identifiers have in BiGG, VMH, KEGG or MetaCyc, so a group may be only a fragment of its pathway.

1. Malate synthase, EC 2.3.3.9
   Acetyl-CoA + Glyoxylate + H2O => CoA + H+ + L-Malate  (cytosol)
   Genes: NODE_3_length_309738_cov_197_104995_265

2. Inorganic diphosphatase, EC 3.6.1.1
   H2O + Diphosphate => H+ + 2 Phosphate  (cytosol)
   Genes: NODE_2_length_640104_cov_155_374550_76 or NODE_6_length_236960_cov_146_078786_213 or NODE_6_length_236960_cov_146_078786_224

3. Inorganic triphosphatase, EC 3.6.1.25
   H2O + Inorganic triphosphate => H+ + Phosphate + Diphosphate  (cytosol)
   Genes: NODE_2_length_640104_cov_155_374550_76 or NODE_6_length_236960_cov_146_078786_213

4. Phosphoenolpyruvate carboxykinase, EC 4.1.1.49
   ATP + Oxaloacetate => ADP + CO2 + Phosphoenolpyruvate  (cytosol)
   Genes: NODE_5_length_236978_cov_173_385697_63